Cardiolipin Biosynthesis CL(18:3(6Z,9Z,12Z)/18:3(9Z,12Z,15Z)/20:0/20:5(5Z,8Z,11Z,14Z,17Z)) (SMP0086435, PW087454)

Organism: Caenorhabditis elegans
Category: Metabolite Pathway / Metabolic

Steps
1. NADH + Dihydroxyacetone phosphate + Hydrogen Ion => NAD + Glycerol 3-phosphate; catalysed by Glycerol-3-phosphate dehydrogenase [NAD(+)], cytoplasmic (gpdh-2)
2. gamma-Linolenoyl-CoA + Glycerol 3-phosphate => Coenzyme A + LPA(18:3(6Z,9Z,12Z)/0:0); catalysed by Probable glycerol-3-phosphate acyltransferase, mitochondrial (acl-6)
3. alpha-Linolenoyl-CoA + LPA(18:3(6Z,9Z,12Z)/0:0) => Coenzyme A + PA(18:3(6Z,9Z,12Z)/18:3(9Z,12Z,15Z)); catalysed by Putative 1-acyl-sn-glycerol-3-phosphate acyltransferase acl-1 (acl-1)
4. Transport: PA(18:3(6Z,9Z,12Z)/18:3(9Z,12Z,15Z)) [Mitochondrial Outer Membrane] => PA(18:3(6Z,9Z,12Z)/18:3(9Z,12Z,15Z)) [Mitochondrial Inner Membrane]
5. Cytidine triphosphate + PA(18:3(6Z,9Z,12Z)/18:3(9Z,12Z,15Z)) => CDP-DG(18:3(6Z,9Z,12Z)/18:3(9Z,12Z,15Z)) + Pyrophosphate; catalysed by Phosphatidate cytidylyltransferase (cdgs-1); EC 2.7.7.41
6. CDP-DG(18:3(6Z,9Z,12Z)/18:3(9Z,12Z,15Z)) + Glycerol 3-phosphate => Cytidine monophosphate + PGP(18:3(6Z,9Z,12Z)/18:3(9Z,12Z,15Z)); catalysed by CDP-diacylglycerol--glycerol-3-phosphate 3-phosphatidyltransferase (pgs-1); EC 2.7.8.5
7. Water + PGP(18:3(6Z,9Z,12Z)/18:3(9Z,12Z,15Z)) => PG(18:3(6Z,9Z,12Z)/18:3(9Z,12Z,15Z)) + Phosphate; catalysed by Uncharacterized protein (F13D11.3)
8. CDP-DG(20:0/20:5(5Z,8Z,11Z,14Z,17Z)) + PG(18:3(6Z,9Z,12Z)/18:3(9Z,12Z,15Z)) => CL(18:3(6Z,9Z,12Z)/18:3(9Z,12Z,15Z)/20:0/20:5(5Z,8Z,11Z,14Z,17Z)) + Cytidine monophosphate; catalysed by Probable cardiolipin synthase (CMP-forming) (crls-1)

Linked pathways
Glycolysis via Dihydroxyacetone phosphate

Proteins
Probable glycerol-3-phosphate dehydrogenase 2 (gpdh-2, P34517); Probable cardiolipin synthase (CMP-forming) (crls-1, O01916); Uncharacterized protein (F13D11.3, Q19388); CDP-diacylglycerol--glycerol-3-phosphate 3-phosphatidyltransferase (pgs-1, Q9BL79); Phosphatidate cytidylyltransferase (cdgs-1, P53439); Putative 1-acyl-sn-glycerol-3-phosphate acyltransferase acl-1 (acl-1, Q93841); Probable glycerol-3-phosphate acyltransferase, mitochondrial (acl-6, Q22949)

Metabolites
CDP-DG(18:3(6Z,9Z,12Z)/18:3(9Z,12Z,15Z)); CDP-DG(20:0/20:5(5Z,8Z,11Z,14Z,17Z)); CL(18:3(6Z,9Z,12Z)/18:3(9Z,12Z,15Z)/20:0/20:5(5Z,8Z,11Z,14Z,17Z)); Coenzyme A; Cytidine monophosphate; Cytidine triphosphate; Dihydroxyacetone phosphate; Glycerol 3-phosphate; Hydrogen Ion; LPA(18:3(6Z,9Z,12Z)/0:0); NAD; NADH; PA(18:3(6Z,9Z,12Z)/18:3(9Z,12Z,15Z)); PG(18:3(6Z,9Z,12Z)/18:3(9Z,12Z,15Z)); PGP(18:3(6Z,9Z,12Z)/18:3(9Z,12Z,15Z)); Phosphate; Pyrophosphate; Water; alpha-Linolenoyl-CoA; gamma-Linolenoyl-CoA

Description
Cardiolipin (CL) is an important component of the inner mitochondrial membrane where it constitutes about 20% of the total lipid composition. It is essential for the optimal function of numerous enzymes that are involved in mitochondrial energy metabolism (Wikipedia). Cardiolipin biosynthesis occurs mainly in the mitochondria, but there also exists an alternative synthesis route for CDP-diacylglycerol that takes place in the endoplasmic reticulum. This second route may supplement this pathway. All membrane-localized enzymes are coloured dark green in the image. First, dihydroxyacetone phosphate (or glycerone phosphate) from glycolysis is used by the cytosolic enzyme glycerol-3-phosphate dehydrogenase [NAD(+)] to synthesize sn-glycerol 3-phosphate. Second, the mitochondrial outer membrane enzyme glycerol-3-phosphate acyltransferase esterifies an acyl-group to the sn-1 position of sn-glycerol 3-phosphate to form 1-acyl-sn-glycerol 3-phosphate (lysophosphatidic acid or LPA). Third, the enzyme 1-acyl-sn-glycerol-3-phosphate acyltransferase converts LPA into phosphatidic acid (PA or 1,2-diacyl-sn-glycerol 3-phosphate) by esterifying an acyl-group to the sn-2 position of the glycerol backbone. PA is then transferred to the inner mitochondrial membrane to continue cardiolipin synthesis. Fourth, magnesium-dependent phosphatidate cytidylyltransferase catalyzes the conversion of PA into CDP-diacylglycerol. Fifth, CDP-diacylglycerol--glycerol-3-phosphate 3-phosphatidyltransferase synthesizes phosphatidylglycerophosphate (PGP). Sixth, phosphatidylglycerophosphatase and protein-tyrosine phosphatase dephosphorylates PGP to form phosphatidylglycerol (PG). Last, cardiolipin synthase catalyzes the synthesis of cardiolipin by transferring a phosphatidyl group from a second CDP-diacylglycerol to PG.

References
PMID 22409430, PMID 28978773, PMID 26121959, PMID 7906398, PMID 9851916, PMID 24449268